Pathway: Biosynthesis of secondary metabolites - Halorhabdus sp. CBA1104 (part 2 of 2)
KEGG pathway hala01110
Organism: Halorhabdus sp. CBA1104 (Prokaryotes > Archaea > Methanobacteriota > Halorhabdus)
Derived from the reference map by orthology, which does not show that the pathway is active here.

Further reactions
* 4-Hydroxy-3-polyprenylbenzoate <=> 2-Polyprenylphenol. 2-Polyprenylphenol + CO2 <=> 4-Hydroxy-3-polyprenylbenzoate (R04985, EC 4.1.1.98). Catalysed by flavin prenyltransferase: Hrd1104_02535.
* D-Mannose 1-phosphate <=> GDP-mannose. GTP + D-Mannose 1-phosphate <=> Diphosphate + GDP-mannose (R00885, EC 2.7.7.13). Catalysed by mannose-1-phosphate guanylyltransferase: Hrd1104_12235.
* Indoleglycerol phosphate <=> Indole. Indoleglycerol phosphate <=> Indole + D-Glyceraldehyde 3-phosphate (R02340, EC 4.2.1.20). Catalysed by tryptophan synthase alpha chain: Hrd1104_09845; tryptophan synthase beta chain: trpB.
* L-Methionine <=> S-Adenosyl-L-methionine. Orthophosphate + Diphosphate + S-Adenosyl-L-methionine <=> ATP + L-Methionine + H2O (R00177, EC 2.5.1.6). Catalysed by S-adenosylmethionine synthetase: Hrd1104_07175.
* Acetyl-CoA + Oxaloacetate <=> Citrate. Citrate + CoA <=> Acetyl-CoA + H2O + Oxaloacetate (R00351, EC 2.3.3.1, 2.3.3.5). Catalysed by citrate synthase: Hrd1104_06505, Hrd1104_12615.
* Citrate <=> cis-Aconitate. Citrate <=> cis-Aconitate + H2O (R01325, EC 4.2.1.3). Catalysed by aconitate hydratase: Hrd1104_10045.
* cis-Aconitate <=> Isocitrate. Isocitrate <=> cis-Aconitate + H2O (R01900, EC 4.2.1.3). Catalysed by aconitate hydratase: Hrd1104_10045.
* D-Glucose 1-phosphate <=> dTDP-glucose. dTTP + D-Glucose 1-phosphate <=> Diphosphate + dTDP-glucose (R02328, EC 2.7.7.24). Catalysed by glucose-1-phosphate thymidylyltransferase: Hrd1104_03850, Hrd1104_07495, Hrd1104_08790; UDP-N-acetylglucosamine diphosphorylase / glucose-1-phosphate thymidylyltransferase / UDP-N-acetylgalactosamine diphosphorylase / glucosamine-1-phosphate N-acetyltransferase / galactosamine-1-phosphate N-acetyltransferase: Hrd1104_04940.
* L-Arogenate <=> L-Phenylalanine. L-Arogenate <=> L-Phenylalanine + H2O + CO2 (R00691, EC 4.2.1.51). Catalysed by prephenate dehydratase: pheA.
* O-Acetyl-L-serine + Hydrogen sulfide <=> L-Cysteine. O-Acetyl-L-serine + Hydrogen sulfide <=> L-Cysteine + Acetate (R00897, EC 2.5.1.47). Catalysed by cysteine synthase: Hrd1104_07195, cysK (Hrd1104_07485).
* trans,trans-Farnesyl diphosphate <=> di-trans,poly-cis-Undecaprenyl diphosphate. trans,trans-Farnesyl diphosphate + 8 Isopentenyl diphosphate <=> di-trans,poly-cis-Undecaprenyl diphosphate + 8 Diphosphate (R06447, EC 2.5.1.31). Catalysed by undecaprenyl diphosphate synthase: Hrd1104_10300.
* Acetate <=> Acetyl-CoA. ATP + Acetate + CoA <=> AMP + Diphosphate + Acetyl-CoA (R00235, EC 6.2.1.1). Catalysed by acetyl-CoA synthetase: acs (Hrd1104_03165).
* cis-beta-D-Glucosyl-2-hydroxycinnamate <=> cis-2-Hydroxycinnamate. cis-beta-D-Glucosyl-2-hydroxycinnamate + H2O <=> cis-2-Hydroxycinnamate + D-Glucose (R04998, EC 3.2.1.21). Catalysed by beta-glucosidase: Hrd1104_05760, Hrd1104_06085.
* Malonyl-CoA <=> Dodecanoyl-[acyl-carrier protein]. Malonyl-CoA + Acetyl-CoA <=> Dodecanoyl-[acyl-carrier protein] (R11671). Catalysed by 3-oxoacyl-[acyl-carrier protein] reductase: Hrd1104_10815, Hrd1104_11375.
* L-Aspartate <=> Oxaloacetate. L-Aspartate + 2-Oxoglutarate <=> Oxaloacetate + L-Glutamate (R00355, EC 2.6.1.1). Catalysed by aspartate aminotransferase: Hrd1104_06520, Hrd1104_09425.
* Glycerone phosphate <=> sn-Glycerol 1-phosphate. sn-Glycerol 1-phosphate + NAD+ <=> Glycerone phosphate + NADH + H+ (R05679, EC 1.1.1.261). Catalysed by glycerol-1-phosphate dehydrogenase [NAD(P)+]: Hrd1104_06265.
* sn-Glycerol 1-phosphate <=> 3-(O-Geranylgeranyl)-sn-glycerol 1-phosphate. Geranylgeranyl diphosphate + sn-Glycerol 1-phosphate <=> Diphosphate + 3-(O-Geranylgeranyl)-sn-glycerol 1-phosphate (R04158, EC 2.5.1.41). Catalysed by phosphoglycerol geranylgeranyltransferase: Hrd1104_04755.
* 2,3-Bis-(O-geranylgeranyl)-sn-glycerol 1-phosphate <=> CDP-2,3-bis-(O-geranylgeranyl)-sn-glycerol. CTP + 2,3-Bis-(O-geranylgeranyl)-sn-glycerol 1-phosphate <=> Diphosphate + CDP-2,3-bis-(O-geranylgeranyl)-sn-glycerol (R08966, EC 2.7.7.67). Catalysed by CDP-2,3-bis-(O-geranylgeranyl)-sn-glycerol synthase: Hrd1104_08500.
* CDP-2,3-bis-(O-geranylgeranyl)-sn-glycerol <=> 2,3-Bis-(O-geranylgeranyl)-sn-glycero-1-phospho-L-serine. CDP-2,3-bis-(O-geranylgeranyl)-sn-glycerol + L-Serine <=> CMP + 2,3-Bis-(O-geranylgeranyl)-sn-glycero-1-phospho-L-serine (R10255, EC 2.7.8.38). Catalysed by archaetidylserine synthase: Hrd1104_09390.
* 2,3-Bis-(O-geranylgeranyl)-sn-glycerol 1-phosphate <=> 2,3-Bis-(O-phytanyl)-sn-glycerol 1-phosphate. 2,3-Bis-(O-phytanyl)-sn-glycerol 1-phosphate + 8 NAD+ <=> 2,3-Bis-(O-geranylgeranyl)-sn-glycerol 1-phosphate + 8 NADH + 8 H+ (R10325, EC 1.3.1.101). Catalysed by digeranylgeranylglycerophospholipid reductase: Hrd1104_04765, Hrd1104_09045.
* 2,3-Bis-(O-geranylgeranyl)-sn-glycerol 1-phosphate <=> 2,3-Bis-(O-phytanyl)-sn-glycerol 1-phosphate. 2,3-Bis-(O-phytanyl)-sn-glycerol 1-phosphate + 8 NADP+ <=> 2,3-Bis-(O-geranylgeranyl)-sn-glycerol 1-phosphate + 8 NADPH + 8 H+ (R10326, EC 1.3.1.101). Catalysed by digeranylgeranylglycerophospholipid reductase: Hrd1104_04765, Hrd1104_09045.
* 2,3-Bis-(O-geranylgeranyl)-sn-glycerol 1-phosphate <=> 2,3-Bis-(O-phytanyl)-sn-glycerol 1-phosphate. 2,3-Bis-(O-phytanyl)-sn-glycerol 1-phosphate + Acceptor <=> 2,3-Bis-(O-geranylgeranyl)-sn-glycerol 1-phosphate + Reduced acceptor (R10331, EC 1.3.7.11). Catalysed by digeranylgeranylglycerophospholipid reductase: Hrd1104_04765, Hrd1104_09045.
* Glycerone phosphate <=> sn-Glycerol 1-phosphate. sn-Glycerol 1-phosphate + NADP+ <=> Glycerone phosphate + NADPH + H+ (R05680, EC 1.1.1.261). Catalysed by glycerol-1-phosphate dehydrogenase [NAD(P)+]: Hrd1104_06265.
* Pyruvate <=> Phosphoenolpyruvate. ATP + Pyruvate <=> ADP + Phosphoenolpyruvate (R00200, EC 2.7.1.40). Catalysed by pyruvate kinase: pyk (Hrd1104_07390).
* Pyruvate <=> Acetyl-CoA. Pyruvate + CoA + NAD+ <=> Acetyl-CoA + CO2 + NADH + H+ (R00209, EC 1.2.1.104). Catalysed by dihydrolipoyl dehydrogenase: lpdA.
* Pyruvate <=> Acetyl-CoA. 2 Reduced ferredoxin + Acetyl-CoA + CO2 + 2 H+ <=> 2 Oxidized ferredoxin + Pyruvate + CoA (R01196, EC 1.2.7.1, 1.2.7.11). Catalysed by pyruvate ferredoxin oxidoreductase alpha subunit: Hrd1104_03140, Hrd1104_07445; pyruvate ferredoxin oxidoreductase beta subunit: Hrd1104_03145, Hrd1104_07450; pyruvate ferredoxin oxidoreductase delta subunit: Hrd1104_07440; pyruvate ferredoxin oxidoreductase gamma subunit: Hrd1104_07435; 2-oxoglutarate/2-oxoacid ferredoxin oxidoreductase subunit alpha: Hrd1104_08125; 2-oxoglutarate/2-oxoacid ferredoxin oxidoreductase subunit beta: Hrd1104_08130.
* 4-Coumarate <=> 4-Hydroxystyrene. 4-Coumarate <=> 4-Hydroxystyrene + CO2 (R02952, EC 4.1.1.102). Catalysed by flavin prenyltransferase: Hrd1104_02535.
* Sinapyl alcohol <=> Syringyl lignin (R03919, EC 1.11.1.21). Catalysed by catalase-peroxidase: katG (Hrd1104_05955).
* L-Tyrosine <=> 3-(4-Hydroxyphenyl)pyruvate. L-Tyrosine + 2-Oxoglutarate <=> 3-(4-Hydroxyphenyl)pyruvate + L-Glutamate (R00734, EC 2.6.1.1, 2.6.1.9). Catalysed by aspartate aminotransferase: Hrd1104_06520, Hrd1104_09425; histidinol-phosphate aminotransferase: Hrd1104_05870.
* L-Tyrosine <=> Tyramine. L-Tyrosine <=> Tyramine + CO2 (R00736, EC 4.1.1.25). Catalysed by tyrosine decarboxylase / aspartate 1-decarboxylase: mfnA.
* Coniferyl alcohol <=> Guaiacyl lignin (R02596, EC 1.11.1.21). Catalysed by catalase-peroxidase: katG.
* 4-Coumaryl alcohol <=> p-Hydroxyphenyl lignin (R04007, EC 1.11.1.21). Catalysed by catalase-peroxidase: katG.
* 2-Oxoglutarate <=> Succinyl-CoA. 2 Reduced ferredoxin + Succinyl-CoA + CO2 + 2 H+ <=> 2 Oxidized ferredoxin + 2-Oxoglutarate + CoA (R01197, EC 1.2.7.11, 1.2.7.3). Catalysed by 2-oxoglutarate/2-oxoacid ferredoxin oxidoreductase subunit alpha: Hrd1104_08125; 2-oxoglutarate/2-oxoacid ferredoxin oxidoreductase subunit beta: Hrd1104_08130.
* 2-Oxoglutarate <=> Succinyl-CoA. 2-Oxoglutarate + CoA + NAD+ <=> Succinyl-CoA + CO2 + NADH + H+ (R08549, EC 1.2.1.105). Catalysed by dihydrolipoyl dehydrogenase: lpdA.
* L-Glutamate <=> 2-Oxoglutarate. 2 L-Glutamate + NADP+ <=> L-Glutamine + 2-Oxoglutarate + NADPH + H+ (R00114, EC 1.4.1.13). Catalysed by glutamate synthase (NADPH) small chain: Hrd1104_06275.
* L-Glutamate <=> L-Glutamyl 5-phosphate. ATP + L-Glutamate <=> ADP + L-Glutamyl 5-phosphate (R00239, EC 2.7.2.11). Catalysed by glutamate 5-kinase: proB (Hrd1104_10530).
* Uroporphyrinogen I <=> Coproporphyrinogen I. Uroporphyrinogen I <=> Coproporphyrinogen I + 4 CO2 (R04972, EC 4.1.1.37). Catalysed by uroporphyrinogen decarboxylase: hemE.
* Coproporphyrinogen III <=> Coproporphyrin III. Coproporphyrinogen III + 3 Oxygen <=> Coproporphyrin III + 3 Hydrogen peroxide (R04178, EC 1.3.3.15). Catalysed by protoporphyrinogen/coproporphyrinogen III oxidase: hemG.
* Heme <=> Heme O. Heme + H2O + trans,trans-Farnesyl diphosphate <=> Heme O + Diphosphate (R07411, EC 2.5.1.141). Catalysed by heme o synthase: cyoE (Hrd1104_08250).
* Heme O <=> Heme A. Heme O + H2O + 2 Acceptor <=> Heme A + 2 Reduced acceptor (R07412, EC 1.17.99.9). Catalysed by heme a synthase: Hrd1104_06025.
* 3-Phospho-D-glycerate <=> 3-Phosphonooxypyruvate. 3-Phospho-D-glycerate + NAD+ <=> 3-Phosphonooxypyruvate + NADH + H+ (R01513, EC 1.1.1.95). Catalysed by D-3-phosphoglycerate dehydrogenase / 2-oxoglutarate reductase: Hrd1104_09950, Hrd1104_12260.
* L-Serine <=> Pyruvate. L-Serine <=> Pyruvate + Ammonia (R00220, EC 4.3.1.19). Catalysed by threonine dehydratase: Hrd1104_12600.
* L-Serine <=> O-Phospho-L-serine. O-Phospho-L-serine + H2O <=> L-Serine + Orthophosphate (R00582, EC 3.1.3.3). Catalysed by phosphoserine phosphatase: serB (Hrd1104_10810).
* 2-(2'-Methylthio)ethylmalic acid <=> 3-(2'-Methylthio)ethylmalic acid (R08620, EC 4.2.1.170). Catalysed by 3-isopropylmalate/(R)-2-methylmalate dehydratase large subunit: leuC.
* 2-Oxo-5-methylthiopentanoic acid <=> Homomethionine. 2-Oxo-5-methylthiopentanoic acid + L-Amino acid <=> Homomethionine + 2-Oxo acid (R08622, EC 2.6.1.-). Catalysed by branched-chain amino acid aminotransferase: Hrd1104_00295, Hrd1104_07810.
* L-Homocysteine <=> L-Methionine. 5-Methyltetrahydropteroyltri-L-glutamate + L-Homocysteine <=> Tetrahydropteroyltri-L-glutamate + L-Methionine (R04405, EC 2.1.1.14). Catalysed by 5-methyltetrahydropteroyltriglutamate--homocysteine methyltransferase: Hrd1104_03450, Hrd1104_03455.
* D-Glycerate <=> 2-Phospho-D-glycerate. D-Glycerate + ATP <=> 2-Phospho-D-glycerate + ADP (R08572, EC 2.7.1.165). Catalysed by glycerate 2-kinase: Hrd1104_07935.
* 2-Phospho-D-glycerate <=> Phosphoenolpyruvate. 2-Phospho-D-glycerate <=> Phosphoenolpyruvate + H2O (R00658, EC 4.2.1.11). Catalysed by enolase 1/2/3: Hrd1104_07310.
* 2-Phospho-D-glycerate <=> 3-Phospho-D-glycerate (R01518, EC 5.4.2.12). Catalysed by 2,3-bisphosphoglycerate-independent phosphoglycerate mutase: Hrd1104_03050.
* Ammonia <=> L-Glutamine. L-Glutamine + H2O <=> L-Glutamate + Ammonia (R00256, EC 3.5.1.2, 6.3.5.5). Catalysed by carbamoyl-phosphate synthase large subunit: Hrd1104_03325; carbamoyl-phosphate synthase small subunit: Hrd1104_05410; phosphoribosylformylglycinamidine synthase subunit PurQ / glutaminase: purQ (Hrd1104_02755).
* L-Proline <=> (S)-1-Pyrroline-5-carboxylate. L-Proline + NAD+ <=> (S)-1-Pyrroline-5-carboxylate + NADH + H+ (R01248, EC 1.5.1.2). Catalysed by pyrroline-5-carboxylate reductase: Hrd1104_10525.
* L-Proline <=> (S)-1-Pyrroline-5-carboxylate. L-Proline + NADP+ <=> (S)-1-Pyrroline-5-carboxylate + NADPH + H+ (R01251, EC 1.5.1.2). Catalysed by pyrroline-5-carboxylate reductase: Hrd1104_10525.
* ATP + Glycerol <=> ADP + sn-Glycerol 3-phosphate (R00847, EC 2.7.1.30). Catalysed by glycerol kinase: glpK (Hrd1104_07405).
* ADP <=> ATP. ATP + NDP <=> ADP + Nucleoside triphosphate (R00331, EC 2.7.4.6). Catalysed by nucleoside-diphosphate kinase: Hrd1104_04285.
* L-Glutamate 5-semialdehyde <=> L-Glutamyl 5-phosphate. L-Glutamate 5-semialdehyde + Orthophosphate + NADP+ <=> L-Glutamyl 5-phosphate + NADPH + H+ (R03313, EC 1.2.1.41). Catalysed by glutamate-5-semialdehyde dehydrogenase: Hrd1104_10535.
* sn-Glycerol 3-phosphate <=> Glycerone phosphate. sn-Glycerol 3-phosphate + FAD <=> Glycerone phosphate + FADH2 (R00848, EC 1.1.5.3). Catalysed by glycerol-3-phosphate dehydrogenase: Hrd1104_00770, Hrd1104_07040, glpA (Hrd1104_07410); glycerol-3-phosphate dehydrogenase subunit B: glpB (Hrd1104_07415); glycerol-3-phosphate dehydrogenase subunit C: Hrd1104_07420.
* D-Ribulose 5-phosphate <=> D-Xylulose 5-phosphate (R01529, EC 5.1.3.1). Catalysed by ribulose-phosphate 3-epimerase: rpe (Hrd1104_02580).
* D-Fructose 1,6-bisphosphate <=> Glycerone phosphate + D-Glyceraldehyde 3-phosphate (R01068, EC 4.1.2.13). Catalysed by fructose 1,6-bisphosphate aldolase/phosphatase: Hrd1104_12230; fructose-bisphosphate aldolase, class II: Hrd1104_06180; fructose-bisphosphate aldolase / 2-amino-3,7-dideoxy-D-threo-hept-6-ulosonate synthase: Hrd1104_09430.
* D-Glyceraldehyde 3-phosphate <=> Glycerone phosphate (R01015, EC 5.3.1.1). Catalysed by triosephosphate isomerase (TIM): Hrd1104_02570, tpiA (Hrd1104_05835).
* D-Glyceraldehyde 3-phosphate <=> 3-Phospho-D-glyceroyl phosphate. D-Glyceraldehyde 3-phosphate + Orthophosphate + NAD+ <=> 3-Phospho-D-glyceroyl phosphate + NADH + H+ (R01061, EC 1.2.1.12). Catalysed by glyceraldehyde 3-phosphate dehydrogenase (phosphorylating): gap (Hrd1104_01600).
* D-Glyceraldehyde 3-phosphate + D-Fructose 6-phosphate <=> D-Erythrose 4-phosphate + D-Xylulose 5-phosphate. D-Fructose 6-phosphate + D-Glyceraldehyde 3-phosphate <=> D-Erythrose 4-phosphate + D-Xylulose 5-phosphate (R01067, EC 2.2.1.1). Catalysed by transketolase: Hrd1104_02550, Hrd1104_02555.
* D-Glyceraldehyde 3-phosphate + Sedoheptulose 7-phosphate <=> D-Xylulose 5-phosphate + D-Ribose 5-phosphate. Sedoheptulose 7-phosphate + D-Glyceraldehyde 3-phosphate <=> D-Ribose 5-phosphate + D-Xylulose 5-phosphate (R01641, EC 2.2.1.1). Catalysed by transketolase: Hrd1104_02550, Hrd1104_02555.
* D-Ribose 5-phosphate <=> 5-Phospho-alpha-D-ribose 1-diphosphate. ATP + D-Ribose 5-phosphate <=> AMP + 5-Phospho-alpha-D-ribose 1-diphosphate (R01049, EC 2.7.6.1). Catalysed by ribose-phosphate pyrophosphokinase: prs (Hrd1104_11675).
* D-Ribose 5-phosphate <=> D-Ribulose 5-phosphate (R01056, EC 5.3.1.6). Catalysed by ribose 5-phosphate isomerase A: rpiA (Hrd1104_02190).
* D-Glyceraldehyde 3-phosphate + Sedoheptulose 7-phosphate <=> D-Erythrose 4-phosphate + D-Fructose 6-phosphate. Sedoheptulose 7-phosphate + D-Glyceraldehyde 3-phosphate <=> D-Erythrose 4-phosphate + D-Fructose 6-phosphate (R08575, EC 2.2.1.2). Catalysed by transaldolase: fsa (Hrd1104_02560).
* D-Fructose 6-phosphate <=> D-Fructose 1,6-bisphosphate. D-Fructose 1,6-bisphosphate + H2O <=> D-Fructose 6-phosphate + Orthophosphate (R00762, EC 3.1.3.11). Catalysed by fructose 1,6-bisphosphate aldolase/phosphatase: Hrd1104_12230; fructose-1,6-bisphosphatase I: Hrd1104_11550.
* L-Aspartate 4-semialdehyde + 6-Deoxy-5-ketofructose 1-phosphate <=> 2-Amino-3,7-dideoxy-D-threo-hept-6-ulosonic acid. L-Aspartate 4-semialdehyde + 6-Deoxy-5-ketofructose 1-phosphate <=> 2-Amino-3,7-dideoxy-D-threo-hept-6-ulosonic acid + Hydroxypyruvaldehyde phosphate (R08568, EC 2.2.1.10). Catalysed by fructose-bisphosphate aldolase / 2-amino-3,7-dideoxy-D-threo-hept-6-ulosonate synthase: Hrd1104_09430.
* 2-Amino-3,7-dideoxy-D-threo-hept-6-ulosonic acid <=> 3-Dehydroquinate. 2-Amino-3,7-dideoxy-D-threo-hept-6-ulosonic acid + H2O + NAD+ <=> 3-Dehydroquinate + Ammonia + NADH + H+ (R08569, EC 1.4.1.24). Catalysed by 3-dehydroquinate synthase II: Hrd1104_09450.
* 2-Oxoadipate <=> Glutaryl-CoA. 2-Oxoadipate + CoA + NAD+ <=> Glutaryl-CoA + CO2 + NADH + H+ (R01933, EC 1.2.1.-). Catalysed by dihydrolipoyl dehydrogenase: lpdA.
* Indole <=> L-Tryptophan. L-Serine + Indole <=> L-Tryptophan + H2O (R00674, EC 4.2.1.20). Catalysed by tryptophan synthase alpha chain: Hrd1104_09845; tryptophan synthase beta chain: trpB.
* L-Arginine <=> Agmatine. L-Arginine <=> Agmatine + CO2 (R00566, EC 4.1.1.19). Catalysed by arginine decarboxylase: Hrd1104_08675.
* Agmatine <=> Putrescine. Agmatine + H2O <=> Putrescine + Urea (R01157, EC 3.5.3.11). Catalysed by agmatinase: Hrd1104_01510.
* Prephenate <=> 3-(4-Hydroxyphenyl)pyruvate. Prephenate + NAD+ <=> 3-(4-Hydroxyphenyl)pyruvate + CO2 + NADH + H+ (R01728, EC 1.3.1.12). Catalysed by prephenate dehydrogenase: Hrd1104_06945.
* Isocitrate <=> Oxalosuccinate. Isocitrate + NADP+ <=> Oxalosuccinate + NADPH + H+ (R01899, EC 1.1.1.42). Catalysed by isocitrate dehydrogenase: Hrd1104_06115.
* Oxalosuccinate <=> 2-Oxoglutarate. Oxalosuccinate <=> 2-Oxoglutarate + CO2 (R00268, EC 1.1.1.42). Catalysed by isocitrate dehydrogenase: Hrd1104_06115.
* (S)-Malate <=> Fumarate. (S)-Malate <=> Fumarate + H2O (R01082, EC 4.2.1.2). Catalysed by fumarate hydratase, class II: Hrd1104_08280.
* alpha-D-Glucose 6-phosphate <=> beta-D-Glucose 6-phosphate (R02739, EC 5.3.1.9). Catalysed by glucose-6-phosphate isomerase: Hrd1104_10420.
* D-Glucono-1,5-lactone 6-phosphate <=> 6-Phospho-D-gluconate. D-Glucono-1,5-lactone 6-phosphate + H2O <=> 6-Phospho-D-gluconate (R02035, EC 3.1.1.31). Catalysed by 6-phosphogluconolactonase: Hrd1104_10365.
* alpha-D-Glucose 6-phosphate <=> beta-D-Fructose 6-phosphate (R02740, EC 5.3.1.9). Catalysed by glucose-6-phosphate isomerase: Hrd1104_10420.
* alpha-D-Glucose 6-phosphate <=> D-Fructose 6-phosphate (R13199, EC 5.3.1.9). Catalysed by glucose-6-phosphate isomerase: Hrd1104_10420.
* D-Glucose 6-phosphate <=> D-Glucose. ATP + D-Glucose <=> ADP + D-Glucose 6-phosphate (R00299, EC 2.7.1.2). Catalysed by glucokinase: Hrd1104_07395.
* D-Glucose <=> D-Glucono-1,5-lactone. D-Glucose + Quinone <=> D-Glucono-1,5-lactone + Hydroquinone (R00305, EC 1.1.5.9). Catalysed by glucose dehydrogenase: Hrd1104_12400.
* D-Glucose 6-phosphate <=> D-Fructose 6-phosphate (R00771, EC 5.3.1.9). Catalysed by glucose-6-phosphate isomerase: Hrd1104_10420.
* 1D-myo-Inositol 3-phosphate <=> myo-Inositol. 1D-myo-Inositol 3-phosphate + H2O <=> myo-Inositol + Orthophosphate (R01187, EC 3.1.3.25). Catalysed by myo-inositol-1(or 4)-monophosphatase: Hrd1104_04375, Hrd1104_06420, Hrd1104_10660.
* Starch <=> D-Glucose 1-phosphate. Starch + Orthophosphate <=> Amylose + D-Glucose 1-phosphate (R02111, EC 2.4.1.1). Catalysed by glycogen phosphorylase: glgP (Hrd1104_10175); 4-alpha-glucanotransferase: malQ (Hrd1104_10100).
* Starch <=> Maltose + Dextrin. Starch <=> Dextrin + Maltose (R02112, EC 3.2.1.1, 3.2.1.133). Catalysed by cyclomaltodextrinase / maltogenic alpha-amylase / neopullulanase: Hrd1104_10105, Hrd1104_10170; maltose alpha-D-glucosyltransferase / alpha-amylase: Hrd1104_10110.
* Maltodextrin <=> Maltose. Maltodextrin + H2O <=> Maltose (R11262, EC 3.2.1.1, 3.2.1.133). Catalysed by cyclomaltodextrinase / maltogenic alpha-amylase / neopullulanase: Hrd1104_10105, Hrd1104_10170; maltose alpha-D-glucosyltransferase / alpha-amylase: Hrd1104_10110.
* L-Homoserine <=> O-Succinyl-L-homoserine. Succinyl-CoA + L-Homoserine <=> CoA + O-Succinyl-L-homoserine (R01777, EC 2.3.1.46). Catalysed by homoserine O-acetyltransferase/O-succinyltransferase: Hrd1104_08410.
* Succinate <=> Succinyl-CoA. ATP + Succinate + CoA <=> ADP + Orthophosphate + Succinyl-CoA (R00405, EC 6.2.1.5). Catalysed by succinyl-CoA synthetase alpha subunit: sucD (Hrd1104_04075).
* Succinate <=> Fumarate. Quinone + Succinate <=> Hydroquinone + Fumarate (R02164, EC 1.3.5.1). Catalysed by succinate dehydrogenase flavoprotein subunit: Hrd1104_06065; succinate dehydrogenase iron-sulfur subunit: Hrd1104_06070; succinate dehydrogenase cytochrome b subunit: sdhC (Hrd1104_06080); succinate dehydrogenase membrane anchor subunit: Hrd1104_06075.
* L-Threonine <=> 2-Oxobutanoate. L-Threonine <=> 2-Oxobutanoate + Ammonia (R00996, EC 4.3.1.19). Catalysed by threonine dehydratase: Hrd1104_12600.
* Fe-coproporphyrin III <=> Coproporphyrin III. Fe-coproporphyrin III + 2 H+ <=> Coproporphyrin III + Fe2+ (R11329, EC 4.99.1.9). Catalysed by protoporphyrin/coproporphyrin ferrochelatase: hemH.
* Aminofructose 6-phosphate <=> Iminoerythrose 4-phosphate. Aminofructose 6-phosphate + D-Ribose 5-phosphate <=> Iminoerythrose 4-phosphate + Sedoheptulose 7-phosphate (R06590, EC 2.2.1.1). Catalysed by transketolase: Hrd1104_02550, Hrd1104_02555.
* AMP <=> ADP. ATP + AMP <=> 2 ADP (R00127, EC 2.7.4.3). Catalysed by adenylate kinase: Hrd1104_01180; adenylate kinase: Hrd1104_05865.
* IMP <=> 1-(5'-Phosphoribosyl)-5-formamido-4-imidazolecarboxamide. IMP + H2O <=> 1-(5'-Phosphoribosyl)-5-formamido-4-imidazolecarboxamide (R01127, EC 3.5.4.10). Catalysed by IMP cyclohydrolase: Hrd1104_09810.
* IMP <=> Xanthosine 5'-phosphate. IMP + NAD+ + H2O <=> Xanthosine 5'-phosphate + NADH + H+ (R01130, EC 1.1.1.205). Catalysed by IMP dehydrogenase: guaB (Hrd1104_05800), Hrd1104_08730.
* Xanthosine 5'-phosphate <=> Xanthosine. Xanthosine 5'-phosphate + H2O <=> Xanthosine + Orthophosphate (R02719, EC 3.1.3.5). Catalysed by 5'/3'-nucleotidase: surE (Hrd1104_06935).
* Xanthosine <=> Xanthine. Xanthosine + Orthophosphate <=> Xanthine + alpha-D-Ribose 1-phosphate (R02297, EC 2.4.2.1). Catalysed by purine-nucleoside phosphorylase: Hrd1104_02655.
* L-Asparagine <=> L-Aspartate. L-Asparagine + H2O <=> L-Aspartate + Ammonia (R00485, EC 3.5.1.1). Catalysed by L-asparaginase / beta-aspartyl-peptidase: Hrd1104_05415.
* N-Acetylornithine <=> L-Ornithine. N-Acetylornithine + H2O <=> Acetate + L-Ornithine (R00669, EC 3.5.1.16). Catalysed by acetylornithine deacetylase: Hrd1104_09125.
* (S)-Lactate <=> Pyruvate. (S)-Lactate + NAD+ <=> Pyruvate + NADH + H+ (R00703, EC 1.1.1.27). Catalysed by L-lactate dehydrogenase: Hrd1104_06735.
* Ethanol <=> Acetaldehyde. Ethanol + NAD+ <=> Acetaldehyde + NADH + H+ (R00754, EC 1.1.1.1). Catalysed by alcohol dehydrogenase, propanol-preferring: Hrd1104_09490.
* 5-Phosphoribosylamine <=> 5-Phospho-alpha-D-ribose 1-diphosphate. 5-Phosphoribosylamine + Diphosphate + L-Glutamate <=> L-Glutamine + 5-Phospho-alpha-D-ribose 1-diphosphate + H2O (R01072, EC 2.4.2.14). Catalysed by amidophosphoribosyltransferase: purF (Hrd1104_03560), Hrd1104_03880.
* L-Leucine <=> 4-Methyl-2-oxopentanoate. L-Leucine + 2-Oxoglutarate <=> 4-Methyl-2-oxopentanoate + L-Glutamate (R01090, EC 2.6.1.42). Catalysed by branched-chain amino acid aminotransferase: Hrd1104_00295, Hrd1104_07810.
* beta-D-Glucose <=> beta-D-Glucose 6-phosphate. ATP + beta-D-Glucose <=> ADP + beta-D-Glucose 6-phosphate (R01600, EC 2.7.1.2). Catalysed by glucokinase: Hrd1104_07395.
* alpha-D-Glucose <=> alpha-D-Glucose 6-phosphate. ATP + alpha-D-Glucose <=> ADP + alpha-D-Glucose 6-phosphate (R01786, EC 2.7.1.2). Catalysed by glucokinase: Hrd1104_07395.
* Prunasin <=> Mandelonitrile. Prunasin + H2O <=> Mandelonitrile + D-Glucose (R02558, EC 3.2.1.21). Catalysed by beta-glucosidase: Hrd1104_05760, Hrd1104_06085.
* (R,R)-Butane-2,3-diol <=> (R)-Acetoin. (R,R)-Butane-2,3-diol + NAD+ <=> (R)-Acetoin + NADH + H+ (R02946, EC 1.1.1.4). Catalysed by (R,R)-butanediol dehydrogenase / meso-butanediol dehydrogenase / diacetyl reductase: Hrd1104_08395.
* Prunasin <=> Amygdalin. Prunasin + D-Glucose <=> Amygdalin + H2O (R02985, EC 3.2.1.21). Catalysed by beta-glucosidase: Hrd1104_05760, Hrd1104_06085.
* 5'-Phosphoribosylglycinamide <=> 5'-Phosphoribosyl-N-formylglycinamide. 10-Formyltetrahydrofolate + 5'-Phosphoribosylglycinamide <=> Tetrahydrofolate + 5'-Phosphoribosyl-N-formylglycinamide (R04325, EC 2.1.2.2). Catalysed by phosphoribosylglycinamide/phosphoribosylaminoimidazolecarboxamide formyltransferase: purH (Hrd1104_06225).
* 5'-Phosphoribosyl-N-formylglycinamide <=> 2-(Formamido)-N1-(5'-phosphoribosyl)acetamidine. ATP + 5'-Phosphoribosyl-N-formylglycinamide + L-Glutamine + H2O <=> ADP + Orthophosphate + 2-(Formamido)-N1-(5'-phosphoribosyl)acetamidine + L-Glutamate (R04463, EC 6.3.5.3). Catalysed by phosphoribosylformylglycinamidine synthase subunit PurS: purS (Hrd1104_02760); phosphoribosylformylglycinamidine synthase subunit PurQ / glutaminase: purQ; phosphoribosylformylglycinamidine synthase subunit PurL: purL (Hrd1104_09225).
* 2-(Formamido)-N1-(5'-phosphoribosyl)acetamidine <=> Aminoimidazole ribotide. ATP + 2-(Formamido)-N1-(5'-phosphoribosyl)acetamidine <=> ADP + Orthophosphate + Aminoimidazole ribotide (R04208, EC 6.3.3.1). Catalysed by phosphoribosylformylglycinamidine cyclo-ligase: Hrd1104_03975.
* 5-Carboxyamino-1-(5-phospho-D-ribosyl)imidazole <=> 1-(5-Phospho-D-ribosyl)-5-amino-4-imidazolecarboxylate (R07405, EC 5.4.99.18). Catalysed by 5-(carboxyamino)imidazole ribonucleotide mutase: Hrd1104_09670.
* 1-(5-Phospho-D-ribosyl)-5-amino-4-imidazolecarboxylate <=> 1-(5'-Phosphoribosyl)-5-amino-4-(N-succinocarboxamide)-imidazole. ATP + 1-(5-Phospho-D-ribosyl)-5-amino-4-imidazolecarboxylate + L-Aspartate <=> ADP + Orthophosphate + 1-(5'-Phosphoribosyl)-5-amino-4-(N-succinocarboxamide)-imidazole (R04591, EC 6.3.2.6). Catalysed by phosphoribosylaminoimidazole-succinocarboxamide synthase: Hrd1104_02830.
* 1-(5'-Phosphoribosyl)-5-amino-4-(N-succinocarboxamide)-imidazole <=> 1-(5'-Phosphoribosyl)-5-amino-4-imidazolecarboxamide. 1-(5'-Phosphoribosyl)-5-amino-4-(N-succinocarboxamide)-imidazole <=> Fumarate + 1-(5'-Phosphoribosyl)-5-amino-4-imidazolecarboxamide (R04559, EC 4.3.2.2). Catalysed by adenylosuccinate lyase: Hrd1104_06195.
* 1-(5'-Phosphoribosyl)-5-amino-4-imidazolecarboxamide <=> 1-(5'-Phosphoribosyl)-5-formamido-4-imidazolecarboxamide. 10-Formyltetrahydrofolate + 1-(5'-Phosphoribosyl)-5-amino-4-imidazolecarboxamide <=> Tetrahydrofolate + 1-(5'-Phosphoribosyl)-5-formamido-4-imidazolecarboxamide (R04560, EC 2.1.2.3). Catalysed by phosphoribosylglycinamide/phosphoribosylaminoimidazolecarboxamide formyltransferase: purH.
* meso-2,3-Butanediol <=> (S)-Acetoin. meso-2,3-Butanediol + NAD+ <=> (S)-Acetoin + NADH + H+ (R10504, EC 1.1.1.-). Catalysed by (R,R)-butanediol dehydrogenase / meso-butanediol dehydrogenase / diacetyl reductase: Hrd1104_08395.
* D-Fructose <=> D-Fructose 6-phosphate. ATP + D-Fructose <=> ADP + D-Fructose 6-phosphate (R00760, EC 2.7.1.4). Catalysed by fructokinase: Hrd1104_05100.
* Sucrose <=> D-Fructose. Sucrose + H2O <=> D-Fructose + D-Glucose (R00801, EC 3.2.1.26). Catalysed by beta-fructofuranosidase: Hrd1104_10140.
* Links UDP-glucose and UDP-6-sulfoquinovose. UDP-glucose + Sulfite <=> UDP-6-sulfoquinovose + H2O (R05775, EC 3.13.1.1). Catalysed by UDP-sulfoquinovose synthase: Hrd1104_08800.
* Prephytoene diphosphate <=> all-trans-Phytoene + Diphosphate (R07270, EC 2.5.1.32). Catalysed by 15-cis-phytoene synthase: Hrd1104_11125.
* Enzyme N6-(dihydrolipoyl)lysine + NAD+ <=> Enzyme N6-(lipoyl)lysine + NADH + H+ (R07618, EC 1.8.1.4). Catalysed by dihydrolipoyl dehydrogenase: lpdA.

Other genes on the map
* Hrd1104_12285: acetylglutamate/acetylaminoadipate kinase [K05828; EC 2.7.2.17, 2.7.2.19]
* Hrd1104_12290: N-acetyl-gamma-glutamyl-phosphate reductase [K05829; EC 1.2.1.103, 1.2.1.106]
* Hrd1104_12280: aspartate aminotransferase family protein [K05830; EC 2.6.1.118, 2.6.1.124]

Modules complete in this genome
* Valine/isoleucine biosynthesis, pyruvate => valine / 2-oxobutanoate => isoleucine (M00019)
* Tryptophan biosynthesis, chorismate => tryptophan (M00023)
* C10-C20 isoprenoid biosynthesis, bacteria (M00364)
* C10-C20 isoprenoid biosynthesis, archaea (M00365)
* C5 isoprenoid biosynthesis, mevalonate pathway, archaea (M00849)
* Bacterioruberin biosynthesis, archaea, lycopene => bacterioruberin (M01041)

Related pathways
* Glycolysis / Gluconeogenesis; Citrate cycle (TCA cycle); Pentose phosphate pathway; Steroid biosynthesis; Ubiquinone and other terpenoid-quinone biosynthesis; Arginine biosynthesis; Purine metabolism; Alanine, aspartate and glutamate metabolism; Glycine, serine and threonine metabolism; Monobactam biosynthesis; Cysteine and methionine metabolism; Valine, leucine and isoleucine degradation; Valine, leucine and isoleucine biosynthesis; Lysine biosynthesis; Carbapenem biosynthesis; Histidine metabolism; Tryptophan metabolism; Phenylalanine, tyrosine and tryptophan biosynthesis; Novobiocin biosynthesis; Cyanoamino acid metabolism; Starch and sucrose metabolism; Streptomycin biosynthesis; Glycerophospholipid metabolism; Glyoxylate and dicarboxylate metabolism; Butanoate metabolism; Riboflavin metabolism; Pantothenate and CoA biosynthesis; Porphyrin metabolism; Terpenoid backbone biosynthesis; Carotenoid biosynthesis; Sesquiterpenoid and triterpenoid biosynthesis; Biosynthesis of various plant secondary metabolites
